One subsystem of Lactobacillus plantarum strain Nizo2259 (Tjmoutinho/Lactobacillus), a genome-scale metabolic model of Lactiplantibacillus plantarum: 17 reactions and 4 genes.
The model file names no subsystems; reactions are grouped by the subsystem or pathway that their identifiers have in BiGG, VMH, KEGG or MetaCyc, so a group may be only a fragment of its pathway.

- ATP + L-Glutamate + tRNA-Glu -> PPi + AMP + H+ + L-Glutamyl-tRNA-Glu in the cytosol. L-Glutamate:tRNA(Glu) ligase (AMP-forming) (EC 6.1.1.17, 6.1.1.24), encoded by 1590_._234_._peg_._1774.
- 2 H+ + Cobalt-precorrin 8 <-> Cobyrinate in the cytosol. precorrin-8X methylmutase (EC 5.4.1.2, 5.4.99.60), encoded by 1590_._234_._peg_._1919.
- 3 H+ + Precorrin 8 <-> Hydrogenobyrinate in the cytosol. Precorrin 8X 11,12-methylmutase (EC 5.4.1.2, 5.4.99.61), encoded by 1590_._234_._peg_._1919.
- Protoporphyrin + Fe2+ <-> Heme + 2 H+ in the cytosol. protoheme ferro-lyase (protoporphyrin-forming) (EC 4.99.1.1), encoded by 1590_._234_._peg_._2890.
- ATP + H+ + Cobinamide -> Triphosphate + Adenosyl cobinamide in the cytosol. ATP:cobinamide Cobeta-adenosyltransferase (EC 2.5.1.17), no gene assigned.
- ATP + Adenosyl cobinamide <-> ADP + H+ + Adenosyl cobinamide phosphate in the cytosol. Adenosyl cobinamide kinase (EC 2.7.1.156), encoded by 1590_._234_._peg_._2144.
- GTP + Adenosyl cobinamide <-> GDP + H+ + Adenosyl cobinamide phosphate in the cytosol. rxn04413 (EC 2.7.1.156), encoded by 1590_._234_._peg_._2144.
- GTP + Adenosyl cobinamide phosphate -> PPi + H+ + Adenosylcobinamide-GDP in the cytosol. Adenosyl cobinamide phosphate guanyltransferase (EC 2.7.7.62), no gene assigned.
- alpha-Ribazole + Adenosylcobinamide-GDP -> H+ + GMP + Calomide in the cytosol. Adenosylcobalamin 5'-phosphate synthase (EC 2.7.8.26), no gene assigned.
- 6 H2O + 2 Protoporphyrin -> 3 O2 + 2 ProtoporphyrinogenIX in the cytosol. Protoporphyrinogen-IX:oxygen oxidoreductase (EC 1.3.3.4), no gene assigned.
- 2 H2O + 2 CO2 + ProtoporphyrinogenIX -> O2 + 2 H+ + CoproporphyrinogenIII in the cytosol. Coproporphyrinogen:oxygen oxidoreductase(decarboxylating) (EC 1.3.3.3), no gene assigned.
- 4 CO2 + CoproporphyrinogenIII -> 4 H+ + UroporphyrinogenIII in the cytosol. Uroporphyrinogen-III carboxy-lyase (EC 4.1.1.37), no gene assigned.
- 2 S-Adenosyl-L-methionine + UroporphyrinogenIII -> 2 S-Adenosyl-homocysteine + H+ + Precorrin 2 in the cytosol. S-Adenosyl-L-methionine:uroporphyrin-III C-methyltransferase (EC 2.1.1.107), no gene assigned.
- NAD + Precorrin 2 -> NADH + 2 H+ + Sirohydrochlorin in the cytosol. S-Adenosyl-L-methionine:uroporphyrin-III C-methyltransferase (EC 1.3.1.76), no gene assigned.
- Sirohydrochlorin + Fe2+ -> 2 H+ + Siroheme in the cytosol. S-Adenosyl-L-methionine:uroporphyrin-III C-methyltransferase (EC 4.99.1.4), no gene assigned.
- Nicotinate ribonucleotide + Dimethylbenzimidazole -> H+ + Niacin + alpha-Ribazole 5'-phosphate in the cytosol. Nicotinate-nucleotide:dimethylbenzimidazole phospho-D-ribosyltransferase (EC 2.4.2.21), no gene assigned.
- H2O + alpha-Ribazole 5'-phosphate -> Phosphate + alpha-Ribazole in the cytosol. alpha-ribazole 5-phosphate phosphatase (EC 3.1.3.73), no gene assigned.

Subsystem: Porphyrin and chlorophyll metabolism